Pathway: Metabolic pathways - Chromobacterium rhizoryzae (part 7 of 9)
KEGG pathway crz01100
Organism: Chromobacterium rhizoryzae (Prokaryotes > Bacteria > Betaproteobacteria > Chromobacterium)
The steps and any description are KEGG's general ones. This genome's genes are matched to them by orthology.

Further reactions
- Glycine <=> L-2-Amino-3-oxobutanoic acid. Acetyl-CoA + Glycine <=> CoA + L-2-Amino-3-oxobutanoic acid (R00371, EC 2.3.1.29). Catalysed by glycine C-acetyltransferase: D1345_16235.
- Glycine <=> L-Threonine. L-Threonine <=> Glycine + Acetaldehyde (R00751, EC 4.1.2.48). Catalysed by threonine aldolase: D1345_14400, D1345_20630.
- L-Threonine <=> L-2-Amino-3-oxobutanoic acid. L-Threonine + NAD+ <=> L-2-Amino-3-oxobutanoic acid + NADH + H+ (R01465, EC 1.1.1.103). Catalysed by threonine 3-dehydrogenase: D1345_16230.
- Glycine <=> Hydrogen cyanide. Glycine + 2 Acceptor <=> Hydrogen cyanide + CO2 + 2 Reduced acceptor (R05704, EC 1.4.99.5). Catalysed by hydrogen cyanide synthase HcnA: D1345_05990; hydrogen cyanide synthase HcnB: D1345_05985; hydrogen cyanide synthase HcnC: D1345_05980.
- Ammonia <=> Carbamoyl phosphate. ATP + Ammonia + HCO3- <=> ADP + Carbamoyl phosphate + H2O (R00150, EC 2.7.2.2). Catalysed by carbamate kinase: arcC (D1345_18810).
- L-Aspartate <=> D-Aspartate (R00491, EC 5.1.1.13). Catalysed by aspartate racemase: D1345_07080.
- Acetate <=> Acetyl adenylate. ATP + Acetate <=> Diphosphate + Acetyl adenylate (R00316, EC 6.2.1.1). Catalysed by acetyl-CoA synthetase: acs.
- Acetyl adenylate <=> Acetyl-CoA. Acetyl adenylate + CoA <=> AMP + Acetyl-CoA (R00236, EC 6.2.1.1). Catalysed by acetyl-CoA synthetase: acs.
- Acetaldehyde <=> Acetate. Acetaldehyde + NADP+ + H2O <=> Acetate + NADPH + H+ (R00711, EC 1.2.1.-). Catalysed by aldehyde dehydrogenase: D1345_10230.
- Methylphosphonate <=> alpha-D-Ribose 1-methylphosphonate 5-triphosphate. ATP + Methylphosphonate <=> alpha-D-Ribose 1-methylphosphonate 5-triphosphate + Adenine (R10185, EC 2.7.8.37). Catalysed by alpha-D-ribose 1-methylphosphonate 5-triphosphate synthase subunit PhnL: phnL (D1345_14750); alpha-D-ribose 1-methylphosphonate 5-triphosphate synthase subunit PhnI: D1345_14735; alpha-D-ribose 1-methylphosphonate 5-triphosphate synthase subunit PhnH: phnH (D1345_14730); alpha-D-ribose 1-methylphosphonate 5-triphosphate synthase subunit PhnG: phnG (D1345_14725).
- alpha-D-Ribose 1-methylphosphonate 5-triphosphate <=> alpha-D-Ribose 1-methylphosphonate 5-phosphate. alpha-D-Ribose 1-methylphosphonate 5-triphosphate + H2O <=> alpha-D-Ribose 1-methylphosphonate 5-phosphate + Diphosphate (R10186, EC 3.6.1.63). Catalysed by alpha-D-ribose 1-methylphosphonate 5-triphosphate diphosphatase: D1345_14755.
- alpha-D-Ribose 1-methylphosphonate 5-phosphate <=> alpha-D-Ribose 1,2-cyclic phosphate 5-phosphate. alpha-D-Ribose 1-methylphosphonate 5-phosphate + S-Adenosyl-L-methionine + Reduced acceptor <=> alpha-D-Ribose 1,2-cyclic phosphate 5-phosphate + Methane + L-Methionine + 5'-Deoxyadenosine + Acceptor (R10204, EC 4.7.1.1). Catalysed by alpha-D-ribose 1-methylphosphonate 5-phosphate C-P lyase: D1345_14740.
- alpha-D-Ribose 1,2-cyclic phosphate 5-phosphate <=> D-Ribose 1,5-bisphosphate. alpha-D-Ribose 1,2-cyclic phosphate 5-phosphate + H2O <=> D-Ribose 1,5-bisphosphate (R10205, EC 3.1.4.55). Catalysed by phosphoribosyl 1,2-cyclic phosphate phosphodiesterase: D1345_03435.
- D-Ribose 1,5-bisphosphate <=> 5-Phospho-alpha-D-ribose 1-diphosphate. D-Ribose 1,5-bisphosphate + ATP <=> 5-Phospho-alpha-D-ribose 1-diphosphate + ADP (R06836, EC 2.7.4.23). Catalysed by ribose 1,5-bisphosphokinase: phnN (D1345_14710).
- Pyruvate <=> Acetyl-CoA. Pyruvate + CoA + NAD+ <=> Acetyl-CoA + CO2 + NADH + H+ (R00209, EC 1.2.1.104). Catalysed by pyruvate dehydrogenase E1 component: aceE (D1345_21410); dihydrolipoyl dehydrogenase: lpdA, D1345_07865; pyruvate dehydrogenase E2 component (dihydrolipoyllysine-residue acetyltransferase): aceF (D1345_21405).
- Pyruvate <=> Acetyl-CoA. Acetyl-CoA + Formate <=> CoA + Pyruvate (R00212, EC 2.3.1.54). Catalysed by formate C-acetyltransferase: pflB (D1345_13505).
- Pyruvate <=> (R)-Lactate. (R)-Lactate + Acceptor <=> Pyruvate + Reduced acceptor (R00297, EC 1.1.99.6). Catalysed by D-lactate dehydrogenase: D1345_14785.
- Pyruvate <=> (R)-Lactate. (R)-Lactate + NAD+ <=> Pyruvate + NADH + H+ (R00704, EC 1.1.1.28). Catalysed by D-lactate dehydrogenase: D1345_17375.
- Pyruvate <=> L-Cysteine. L-Cysteine + H2O <=> Hydrogen sulfide + Pyruvate + Ammonia (R00782, EC 4.4.1.1). Catalysed by cystathionine gamma-lyase: D1345_05225.
- L-Cystine <=> Thiocysteine. L-Cystine + H2O <=> Pyruvate + Ammonia + Thiocysteine (R02408, EC 4.4.1.1). Catalysed by cystathionine gamma-lyase: D1345_05225.
- D-Alanine <=> D-Alanyl-D-alanine. ATP + 2 D-Alanine <=> ADP + Orthophosphate + D-Alanyl-D-alanine (R01150, EC 6.3.2.4). Catalysed by D-alanine-D-alanine ligase: D1345_01275.
- Pyruvate <=> Mercaptopyruvate. Mercaptopyruvate + Thioredoxin <=> Hydrogen sulfide + Pyruvate + Thioredoxin disulfide (R03105, EC 2.8.1.2). Catalysed by thiosulfate/3-mercaptopyruvate sulfurtransferase: D1345_01690.
- L-Cysteine <=> D-Cysteine (R00903, EC 5.1.1.10). Catalysed by amino-acid racemase: D1345_22820.
- 3-Sulfino-L-alanine <=> L-Cysteine. L-Cysteine + Oxygen <=> 3-Sulfino-L-alanine (R00893, EC 1.13.11.20). Catalysed by cysteine dioxygenase: D1345_06315.
- L-Cysteine + [Enzyme]-cysteine <=> [Enzyme]-S-sulfanylcysteine. [Enzyme]-cysteine + L-Cysteine <=> [Enzyme]-S-sulfanylcysteine + L-Alanine (R07460, EC 2.8.1.7). Catalysed by cysteine desulfurase: D1345_17625.
- Phosphoenolpyruvate <=> Pyruvate. Nucleoside triphosphate + Pyruvate <=> NDP + Phosphoenolpyruvate (R02320, EC 2.7.1.40). Catalysed by pyruvate kinase: pyk.
- Oxaloacetate <=> L-Aspartate. L-Aspartate + H2O + Oxygen <=> Oxaloacetate + Ammonia + Hydrogen peroxide (R00357, EC 1.4.3.16). Catalysed by L-aspartate oxidase: D1345_02710.
- Glyoxylate <=> Glycolate. Glycolate + NAD+ <=> Glyoxylate + NADH + H+ (R00717, EC 1.1.1.29). Catalysed by glycerate dehydrogenase: D1345_18860.
- 2-Oxoglutarate <=> Succinyl-CoA. 2-Oxoglutarate + CoA + NAD+ <=> Succinyl-CoA + CO2 + NADH + H+ (R08549, EC 1.2.1.105). Catalysed by 2-oxoglutarate dehydrogenase E1 component: D1345_03815; dihydrolipoyl dehydrogenase: lpdA, D1345_07865; 2-oxoglutarate dehydrogenase E2 component (dihydrolipoamide succinyltransferase): D1345_03820.
- D-Glutamate <=> D-Glutamine. D-Glutamine + H2O <=> D-Glutamate + Ammonia (R01579, EC 3.5.1.2). Catalysed by glutaminase: D1345_02105.
- L-Glutamine <=> D-Glutamine (R00579, EC 5.1.1.10). Catalysed by amino-acid racemase: D1345_22820.
- Long-chain acyl-[acyl-carrier protein] <=> 5'-Methylthioadenosine. Acyl-[acyl-carrier protein] + S-Adenosyl-L-methionine <=> Acyl-carrier protein + 5'-Methylthioadenosine + N-Acyl-L-homoserine lactone (R08940, EC 2.3.1.184). Catalysed by acyl homoserine lactone synthase: D1345_21925.
- 5'-Methylthioadenosine <=> 5'-S-Methyl-5'-thioinosine. 5'-Methylthioadenosine + H2O <=> 5'-S-Methyl-5'-thioinosine + Ammonia (R09660, EC 3.5.4.31). Catalysed by 5-methylthioadenosine/S-adenosylhomocysteine deaminase: D1345_03720, D1345_12590.
- 5'-S-Methyl-5'-thioinosine <=> S-Methyl-5-thio-D-ribose 1-phosphate. 5'-S-Methyl-5'-thioinosine + Orthophosphate <=> Hypoxanthine + S-Methyl-5-thio-D-ribose 1-phosphate (R09668, EC 2.4.2.44). Catalysed by 5'-methylthioinosine phosphorylase: D1345_18330.
- Succinate semialdehyde <=> 2,4-Dihydroxyhept-2-enedioate. Succinate semialdehyde + Pyruvate <=> 2,4-Dihydroxyhept-2-enedioate (R01647, EC 4.1.2.52). Catalysed by 4-hydroxy-2-oxoheptanedioate aldolase: hpaI (D1345_13750).
- 2-Methylpropanoyl-CoA <=> 2-Methylprop-2-enoyl-CoA. 2-Methylpropanoyl-CoA + Acceptor <=> 2-Methylprop-2-enoyl-CoA + Reduced acceptor (R02661, EC 1.3.8.7). Catalysed by acyl-CoA dehydrogenase: D1345_16325.
- 2-Methylprop-2-enoyl-CoA <=> (S)-3-Hydroxyisobutyryl-CoA. 2-Methylprop-2-enoyl-CoA + H2O <=> (S)-3-Hydroxyisobutyryl-CoA (R04224, EC 4.2.1.17). Catalysed by enoyl-CoA hydratase: D1345_20080.
- (S)-3-Hydroxyisobutyrate <=> (S)-Methylmalonate semialdehyde. (S)-3-Hydroxyisobutyrate + NAD+ <=> (S)-Methylmalonate semialdehyde + NADH + H+ (R05066, EC 1.1.1.31). Catalysed by 3-hydroxyisobutyrate dehydrogenase: mmsB (D1345_09605).
- (S)-Methylmalonate semialdehyde <=> Propanoyl-CoA. (S)-Methylmalonate semialdehyde + CoA + NAD+ <=> Propanoyl-CoA + CO2 + NADH + H+ (R00935, EC 1.2.1.27). Catalysed by malonate-semialdehyde dehydrogenase (acetylating) / methylmalonate-semialdehyde dehydrogenase: mmsA.
- (S)-Methylmalonate semialdehyde <=> L-3-Aminoisobutanoate. L-Alanine + (S)-Methylmalonate semialdehyde <=> Pyruvate + L-3-Aminoisobutanoate (R04187, EC 2.6.1.18). Catalysed by beta-alanine--pyruvate transaminase: D1345_02125.
- (9Z,12Z,15Z)-Octadecatrienoic acid <=> Phosphatidylcholine. Phosphatidylcholine + H2O <=> 1-Acyl-sn-glycero-3-phosphocholine + (9Z,12Z,15Z)-Octadecatrienoic acid (R07859, EC 3.1.1.4). Catalysed by phospholipase A1/A2: D1345_03290.
- (9Z,12Z,15Z)-Octadecatrienoic acid <=> Phosphatidylcholine. Phosphatidylcholine + H2O <=> 2-Acyl-sn-glycero-3-phosphocholine + (9Z,12Z,15Z)-Octadecatrienoic acid (R07860, EC 3.1.1.32). Catalysed by phospholipase A1/A2: D1345_03290.
- D-Phenylalanine <=> Phenylpyruvate. D-Phenylalanine + H2O + Quinone <=> Phenylpyruvate + Ammonia + Hydroquinone (R01374, EC 1.4.5.1). Catalysed by D-amino-acid dehydrogenase: D1345_03565, D1345_11850, D1345_15975.
- Phenylpyruvate <=> 2-Hydroxyphenylacetate. Phenylpyruvate + Oxygen <=> 2-Hydroxyphenylacetate + CO2 (R01372, EC 1.13.11.27). Catalysed by 4-hydroxyphenylpyruvate dioxygenase: hppD.
- 2-Phenylacetamide <=> Phenylacetic acid. 2-Phenylacetamide + H2O <=> Phenylacetic acid + Ammonia (R02540, EC 3.5.1.4). Catalysed by amidase: D1345_12190.
- Phenylacetic acid <=> Phenylacetaldehyde. Phenylacetaldehyde + NAD+ + H2O <=> Phenylacetic acid + NADH + H+ (R02536, EC 1.2.1.39). Catalysed by phenylacetaldehyde dehydrogenase: D1345_13705.
- L-Phenylalanine <=> N-Acetyl-L-phenylalanine. Acetyl-CoA + L-Phenylalanine <=> CoA + N-Acetyl-L-phenylalanine (R00693, EC 2.3.1.53). Catalysed by L-phenylalanine/L-methionine N-acetyltransferase: D1345_04145.
- L-Phenylalanine <=> 2-Phenylacetamide. L-Phenylalanine + Oxygen <=> 2-Phenylacetamide + CO2 (R00698, EC 1.11.1.21). Catalysed by catalase-peroxidase: katG (D1345_23190).
- L-Phenylalanine <=> L-Tyrosine. Tetrahydrobiopterin + L-Phenylalanine + Oxygen <=> Dihydrobiopterin + L-Tyrosine + H2O (R01795, EC 1.14.16.1). Catalysed by phenylalanine-4-hydroxylase: D1345_15465.
- L-Tyrosine + 3,4-Dihydroxy-L-phenylalanine <=> Dopaquinone. 3,4-Dihydroxy-L-phenylalanine + L-Tyrosine + Oxygen <=> Dopaquinone + 3,4-Dihydroxy-L-phenylalanine + H2O (R02078, EC 1.14.18.1). Catalysed by tyrosinase: D1345_11645.
- 4-Hydroxyphenylacetaldehyde <=> 4-Hydroxyphenylacetate. 4-Hydroxyphenylacetaldehyde + NAD+ + H2O <=> 4-Hydroxyphenylacetate + NADH + H+ (R02695, EC 1.2.1.39). Catalysed by phenylacetaldehyde dehydrogenase: D1345_13705.
- 4-Hydroxyphenylacetate <=> 3,4-Dihydroxyphenylacetate. 4-Hydroxyphenylacetate + Oxygen + NADH + H+ <=> 3,4-Dihydroxyphenylacetate + NAD+ + H2O (R02698, EC 1.14.14.9). Catalysed by 4-hydroxyphenylacetate 3-hydroxylase, reductase component: D1345_13765; 4-hydroxyphenylacetate 3-monooxygenase: D1345_13760.
- 4-Coumaryl alcohol <=> p-Hydroxyphenyl lignin (R04007, EC 1.11.1.21). Catalysed by catalase-peroxidase: katG.
- Coniferyl alcohol <=> Guaiacyl lignin (R02596, EC 1.11.1.21). Catalysed by catalase-peroxidase: katG.
- Sinapyl alcohol <=> Syringyl lignin (R03919, EC 1.11.1.21). Catalysed by catalase-peroxidase: katG.
- Itaconate <=> Itaconyl-CoA. ATP + Itaconate + CoA <=> ADP + Orthophosphate + Itaconyl-CoA (R02404, EC 6.2.1.5). Catalysed by succinyl-CoA synthetase alpha subunit: D1345_03840; succinyl-CoA synthetase beta subunit: D1345_03835.
- 2-Aminomuconate <=> gamma-Oxalocrotonate. 2-Aminomuconate + H2O <=> gamma-Oxalocrotonate + Ammonia (R03887, EC 3.5.99.5). Catalysed by 2-aminomuconate deaminase: D1345_11505.
- 2-Deoxy-5-keto-D-gluconic acid 6-phosphate <=> 2-Deoxy-5-keto-D-gluconic acid. 2-Deoxy-5-keto-D-gluconic acid + ATP <=> 2-Deoxy-5-keto-D-gluconic acid 6-phosphate + ADP (R05661, EC 2.7.1.92). Catalysed by 5-dehydro-2-deoxygluconokinase: iolC (D1345_15335).
- D-Fructose 6-phosphate <=> D-Fructose 1,6-bisphosphate. Diphosphate + D-Fructose 6-phosphate <=> Orthophosphate + D-Fructose 1,6-bisphosphate (R00764, EC 2.7.1.90). Catalysed by ATP-dependent phosphofructokinase / diphosphate-dependent phosphofructokinase: D1345_14295.
- GTP <=> Guanosine 3'-diphosphate 5'-triphosphate. ATP + GTP <=> AMP + Guanosine 3'-diphosphate 5'-triphosphate (R00429, EC 2.7.6.5). Catalysed by GTP pyrophosphokinase: D1345_03515; GTP diphosphokinase / guanosine-3',5'-bis(diphosphate) 3'-diphosphatase: D1345_09450, D1345_18760.
- Guanosine 3'-diphosphate 5'-triphosphate <=> Guanosine 3',5'-bis(diphosphate). Guanosine 3'-diphosphate 5'-triphosphate + H2O <=> Guanosine 3',5'-bis(diphosphate) + Orthophosphate (R03409, EC 3.6.1.11, 3.6.1.40). Catalysed by exopolyphosphatase / guanosine-5'-triphosphate,3'-diphosphate pyrophosphatase: ppx (D1345_17310).
- Guanosine 3',5'-bis(diphosphate) <=> GDP. Guanosine 3',5'-bis(diphosphate) + H2O <=> GDP + Diphosphate (R00336, EC 3.1.7.2). Catalysed by GTP diphosphokinase / guanosine-3',5'-bis(diphosphate) 3'-diphosphatase: D1345_09450, D1345_18760.
- GDP <=> GTP. GTP + Pyruvate <=> GDP + Phosphoenolpyruvate (R00430, EC 2.7.1.40). Catalysed by pyruvate kinase: pyk.
- Guanine <=> GMP. GMP + Diphosphate <=> Guanine + 5-Phospho-alpha-D-ribose 1-diphosphate (R01229, EC 2.4.2.8). Catalysed by hypoxanthine phosphoribosyltransferase: D1345_03075.
- Xanthine <=> Xanthosine 5'-phosphate. Xanthosine 5'-phosphate + Diphosphate <=> Xanthine + 5-Phospho-alpha-D-ribose 1-diphosphate (R02142, EC 2.4.2.8). Catalysed by hypoxanthine phosphoribosyltransferase: D1345_03075.
- Xanthosine 5'-phosphate <=> Xanthosine. Xanthosine 5'-phosphate + H2O <=> Xanthosine + Orthophosphate (R02719, EC 3.1.3.5). Catalysed by 5'-nucleotidase: D1345_22380; 5'-nucleotidase: D1345_14135; 5'/3'-nucleotidase: surE; 5'-nucleotidase / UDP-sugar diphosphatase: D1345_06990.
- Xanthosine <=> Xanthine. Xanthosine + Orthophosphate <=> Xanthine + alpha-D-Ribose 1-phosphate (R02297, EC 2.4.2.1). Catalysed by purine-nucleoside phosphorylase: deoD.
- dGTP <=> dGMP. dGTP + H2O <=> dGMP + Diphosphate (R01855, EC 3.6.1.-). Catalysed by XTP/dITP diphosphohydrolase: rdgB (D1345_18055).
- dGTP <=> Deoxyguanosine. dGTP + H2O <=> Deoxyguanosine + Triphosphate (R01856, EC 3.1.5.1). Catalysed by dGTPase: D1345_14090.
- Deoxyguanosine <=> dGMP. dGMP + H2O <=> Deoxyguanosine + Orthophosphate (R01968, EC 3.1.3.5). Catalysed by 5'-nucleotidase: D1345_22380; 5'-nucleotidase: D1345_14135; 5'/3'-nucleotidase: surE; 5'-nucleotidase / UDP-sugar diphosphatase: D1345_06990.
- Deoxyguanosine <=> Guanine. Deoxyguanosine + Orthophosphate <=> Guanine + 2-Deoxy-D-ribose 1-phosphate (R01969, EC 2.4.2.1). Catalysed by purine-nucleoside phosphorylase: deoD.
- GTP <=> dGTP. GTP + Formate <=> dGTP + CO2 + H2O (R11633, EC 1.1.98.6). Catalysed by ribonucleoside-triphosphate reductase (formate): D1345_02350.
- Dihydrofolate <=> Folate. Dihydrofolate + NAD+ <=> Folate + NADH + H+ (R02235, EC 1.5.1.3). Catalysed by dihydrofolate reductase: D1345_17770.
- Folate <=> Tetrahydrofolate. Tetrahydrofolate + 2 NAD+ <=> Folate + 2 NADH + 2 H+ (R00937, EC 1.5.1.3). Catalysed by dihydrofolate reductase: D1345_17770.
- Tetrahydrofolate <=> 10-Formyltetrahydrofolate. 10-Formyltetrahydrofolate + H2O <=> Formate + Tetrahydrofolate (R00944, EC 3.5.1.10). Catalysed by formyltetrahydrofolate deformylase: purU (D1345_07505), purU (D1345_15915).
- Folinic acid <=> 5,10-Methenyltetrahydrofolate. ATP + Folinic acid + H+ <=> ADP + Orthophosphate + 5,10-Methenyltetrahydrofolate (R02301, EC 6.3.3.2). Catalysed by 5-formyltetrahydrofolate cyclo-ligase: D1345_00780.
- Tetrahydrofolate <=> 10-Formyltetrahydrofolate. L-Methionyl-tRNA + 10-Formyltetrahydrofolate <=> Tetrahydrofolate + N-Formylmethionyl-tRNA (R03940, EC 2.1.2.9). Catalysed by methionyl-tRNA formyltransferase: D1345_01570, D1345_08585, D1345_18305, D1345_20230.
- Tetrahydrofolate <=> 5,10-Methenyltetrahydrofolate. 5'-Phosphoribosylglycinamide + 5,10-Methenyltetrahydrofolate + H2O <=> 5'-Phosphoribosyl-N-formylglycinamide + Tetrahydrofolate (R04326, EC 2.1.2.2). Catalysed by phosphoribosylglycinamide formyltransferase 1: D1345_04200.
- Folate <=> Tetrahydrofolate. Tetrahydrofolate + 2 NADP+ <=> Folate + 2 NADPH + 2 H+ (R00940, EC 1.5.1.3). Catalysed by dihydrofolate reductase: D1345_17770.
- Dihydrofolate <=> Folate. Dihydrofolate + NADP+ <=> Folate + NADPH + H+ (R02236, EC 1.5.1.3). Catalysed by dihydrofolate reductase: D1345_17770.
- L-Methionine <=> Methanethiol. O-Acetyl-L-homoserine + Methanethiol <=> L-Methionine + Acetate (R00651, EC 2.5.1.49). Catalysed by O-acetylhomoserine (thiol)-lyase: D1345_05055.
- Thiosulfate <=> Sulfite. Thiosulfate + Cyanide ion <=> Sulfite + Thiocyanate (R01931, EC 2.8.1.1). Catalysed by thiosulfate/3-mercaptopyruvate sulfurtransferase: D1345_01690.
- P1,P4-Bis(5'-adenosyl)tetraphosphate <=> ADP. P1,P4-Bis(5'-adenosyl)tetraphosphate + H2O <=> 2 ADP (R00125, EC 3.6.1.41). Catalysed by bis(5'-nucleosyl)-tetraphosphatase (symmetrical): D1345_19375.
- AMP <=> Adenosine. ATP + Adenosine <=> ADP + AMP (R00185, EC 2.7.1.20). Catalysed by adenosine kinase: D1345_01510.
- Adenosine <=> Adenine. Adenosine + Orthophosphate <=> Adenine + alpha-D-Ribose 1-phosphate (R01561, EC 2.4.2.1). Catalysed by purine-nucleoside phosphorylase: deoD; purine-nucleoside/S-methyl-5'-thioadenosine phosphorylase / adenosine deaminase: pgeF.
- AMP <=> Adenine. AMP + Diphosphate <=> Adenine + 5-Phospho-alpha-D-ribose 1-diphosphate (R00190, EC 2.4.2.7). Catalysed by adenine phosphoribosyltransferase: D1345_18780.
- 3',5'-Cyclic AMP <=> AMP. 3',5'-Cyclic AMP + H2O <=> AMP (R00191, EC 3.1.4.53). Catalysed by 3',5'-cyclic-AMP phosphodiesterase: D1345_06350.
- dATP <=> dADP. dATP + Pyruvate <=> dADP + Phosphoenolpyruvate (R01138, EC 2.7.1.40). Catalysed by pyruvate kinase: pyk.
- dADP <=> dAMP. ATP + dAMP <=> ADP + dADP (R01547, EC 2.7.4.3). Catalysed by adenylate kinase: D1345_04260.
- dAMP <=> Deoxyadenosine. dAMP + H2O <=> Deoxyadenosine + Orthophosphate (R02088, EC 3.1.3.5). Catalysed by 5'-nucleotidase: D1345_22380; 5'-nucleotidase: D1345_14135; 5'/3'-nucleotidase: surE; 5'-nucleotidase / UDP-sugar diphosphatase: D1345_06990.
- Deoxyadenosine <=> Adenine. Deoxyadenosine + Orthophosphate <=> Adenine + 2-Deoxy-D-ribose 1-phosphate (R02557, EC 2.4.2.1). Catalysed by purine-nucleoside phosphorylase: deoD.
- ATP <=> dATP. ATP + Formate <=> dATP + CO2 + H2O (R11634, EC 1.1.98.6). Catalysed by ribonucleoside-triphosphate reductase (formate): D1345_02350.
- L-Methionine <=> L-Methionine S-oxide. L-Methionine + Thioredoxin disulfide + H2O <=> L-Methionine S-oxide + Thioredoxin (R02025, EC 1.8.4.14). Catalysed by L-methionine (R)-S-oxide reductase: D1345_08120, D1345_12150.
- Cob(I)yrinate a,c diamide <=> Adenosyl cobyrinate a,c diamide. Cob(I)yrinate a,c diamide + ATP <=> Adenosyl cobyrinate a,c diamide + Triphosphate (R05220, EC 2.5.1.17). Catalysed by cob(I)alamin adenosyltransferase: D1345_08170; cob(I)alamin adenosyltransferase: cobO.
- 1-(5'-Phosphoribosyl)-5-amino-4-imidazolecarboxamide <=> 5-Amino-4-imidazolecarboxyamide. 1-(5'-Phosphoribosyl)-5-amino-4-imidazolecarboxamide + Diphosphate <=> 5-Amino-4-imidazolecarboxyamide + 5-Phospho-alpha-D-ribose 1-diphosphate (R04378, EC 2.4.2.7). Catalysed by adenine phosphoribosyltransferase: D1345_18780.
- Hypoxanthine <=> Deoxyinosine. Deoxyinosine + Orthophosphate <=> Hypoxanthine + 2-Deoxy-D-ribose 1-phosphate (R02748, EC 2.4.2.1). Catalysed by purine-nucleoside phosphorylase: deoD.
- IMP <=> Hypoxanthine. IMP + Diphosphate <=> Hypoxanthine + 5-Phospho-alpha-D-ribose 1-diphosphate (R01132, EC 2.4.2.8). Catalysed by hypoxanthine phosphoribosyltransferase: D1345_03075.
- IMP <=> GMP. IMP + Ammonia + NADP+ <=> GMP + NADPH + H+ (R01134, EC 1.7.1.7). Catalysed by GMP reductase: D1345_09035.
- Dimethylallyl diphosphate <=> tRNA containing 6-isopentenyladenosine. Dimethylallyl diphosphate + tRNA adenine <=> Diphosphate + tRNA containing 6-isopentenyladenosine (R01122, EC 2.5.1.75). Catalysed by tRNA dimethylallyltransferase: miaA (D1345_05240).
- 3-Methyl-2-oxobutanoic acid <=> L-Valine. L-Valine + Pyruvate <=> 3-Methyl-2-oxobutanoic acid + L-Alanine (R01215, EC 2.6.1.66). Catalysed by alanine-synthesizing transaminase: D1345_18640.
- 2-Oxobutanoate <=> Propanoyl-CoA. 2-Oxobutanoate + CoA <=> Propanoyl-CoA + Formate (R06987, EC 2.3.1.54). Catalysed by formate C-acetyltransferase: pflB.
- D-Fructose <=> D-Fructose 6-phosphate. ATP + D-Fructose <=> ADP + D-Fructose 6-phosphate (R00760, EC 2.7.1.4). Catalysed by fructokinase: D1345_14640.
- D-Fructose 1-phosphate <=> Glycerone phosphate. D-Fructose 1-phosphate <=> Glycerone phosphate + D-Glyceraldehyde (R02568, EC 4.1.2.13). Catalysed by fructose-bisphosphate aldolase, class II: D1345_22400; fructose-bisphosphate aldolase, class I: D1345_21880.
- D-Fructose 1-phosphate <=> D-Fructose 1,6-bisphosphate. ATP + D-Fructose 1-phosphate <=> ADP + D-Fructose 1,6-bisphosphate (R13203, EC 2.7.1.56). Catalysed by 1-phosphofructokinase: pfkB (D1345_13805).
- D-Mannose <=> D-Mannose 6-phosphate. Protein N(pi)-phospho-L-histidine + D-Mannose <=> Protein histidine + D-Mannose 6-phosphate (R02630, EC 2.7.1.191). Catalysed by mannose PTS system EIIA component: D1345_19875.
- D-Fructose <=> D-Fructose 1-phosphate. Protein N(pi)-phospho-L-histidine + D-Fructose <=> Protein histidine + D-Fructose 1-phosphate (R03232, EC 2.7.1.202). Catalysed by fructose PTS system EIIBC or EIIC component: D1345_13810.
- beta-D-Glucose <=> beta-D-Glucose 6-phosphate. ATP + beta-D-Glucose <=> ADP + beta-D-Glucose 6-phosphate (R01600, EC 2.7.1.2). Catalysed by glucokinase: D1345_23490.
- alpha-D-Glucose <=> Dextrin. Dextrin + H2O <=> D-Glucose + Dextrin (R01791, EC 3.2.1.3). Catalysed by glucoamylase: D1345_00315.
- alpha-D-Glucose 6-phosphate <=> alpha-D-Glucose. Protein N(pi)-phospho-L-histidine + D-Glucose <=> Protein histidine + alpha-D-Glucose 6-phosphate (R02738, EC 2.7.1.199). Catalysed by glucose PTS system EIICB or EIICBA component: D1345_17825.
- CTP <=> CMP. CTP + H2O <=> CMP + Diphosphate (R00515, EC 3.6.1.-). Catalysed by nucleoside triphosphate pyrophosphatase: D1345_00985.
- CMP <=> Cytidine. CMP + H2O <=> Cytidine + Orthophosphate (R00511, EC 3.1.3.5). Catalysed by 5'-nucleotidase: D1345_22380; 5'-nucleotidase: D1345_14135; 5'/3'-nucleotidase: surE; 5'-nucleotidase / UDP-sugar diphosphatase: D1345_06990.
- Cytidine <=> Uridine. Cytidine + H2O <=> Uridine + Ammonia (R01878, EC 3.5.4.5). Catalysed by cytidine deaminase: D1345_11635.
- Uracil <=> Pseudouridine 5'-phosphate. Uracil + D-Ribose 5-phosphate <=> Pseudouridine 5'-phosphate + H2O (R01055, EC 4.2.1.70). Catalysed by pseudouridylate synthase: D1345_09735.
- CMP <=> Cytidine. ATP + Cytidine <=> ADP + CMP (R00513, EC 2.7.1.48). Catalysed by uridine kinase: D1345_17665.
- CMP <=> Cytidine. UTP + Cytidine <=> UDP + CMP (R00516). Catalysed by uridine kinase: D1345_17665.
- CMP <=> Cytidine. GTP + Cytidine <=> GDP + CMP (R00517, EC 2.7.1.48). Catalysed by uridine kinase: D1345_17665.
- CMP <=> Cytidine. dATP + Cytidine <=> dADP + CMP (R01548). Catalysed by uridine kinase: D1345_17665.
- CMP <=> Cytidine. dGTP + Cytidine <=> dGDP + CMP (R02091). Catalysed by uridine kinase: D1345_17665.
- CMP <=> Cytidine. dCTP + Cytidine <=> dCDP + CMP (R02371). Catalysed by uridine kinase: D1345_17665.
- CMP <=> Cytidine. dUTP + Cytidine <=> dUDP + CMP (R02372). Catalysed by uridine kinase: D1345_17665.
- CDP <=> CMP. ATP + CMP <=> ADP + CDP (R00512, EC 2.7.4.25). Catalysed by CMP/dCMP kinase: D1345_14230.
- dCTP <=> dUTP. dCTP + H2O <=> dUTP + Ammonia (R02325, EC 3.5.4.13). Catalysed by dCTP deaminase: D1345_16710.
- dUDP <=> dUMP. ATP + dUMP <=> ADP + dUDP (R02098, EC 2.7.4.9). Catalysed by dTMP kinase: D1345_03410.
- dUTP <=> UTP. UTP + Formate <=> dUTP + CO2 + H2O (R11635, EC 1.1.98.6). Catalysed by ribonucleoside-triphosphate reductase (formate): D1345_02350.
- CTP <=> dCTP. CTP + Formate <=> dCTP + CO2 + H2O (R11636, EC 1.1.98.6). Catalysed by ribonucleoside-triphosphate reductase (formate): D1345_02350.
- (S)-5-Amino-3-oxohexanoic acid <=> L-3-Aminobutyryl-CoA. (S)-5-Amino-3-oxohexanoic acid + Acetyl-CoA <=> L-3-Aminobutyryl-CoA + Acetoacetate (R10564, EC 2.3.1.247). Catalysed by 3-keto-5-aminohexanoate cleavage enzyme: D1345_18085.
- L-Serine <=> D-Serine (R00589, EC 5.1.1.10). Catalysed by amino-acid racemase: D1345_22820.
- D-Serine <=> Pyruvate. D-Serine <=> Pyruvate + Ammonia (R00221, EC 4.3.1.18). Catalysed by D-serine dehydratase: dsdA (D1345_01315).
- L-Serine <=> Dehydroalanine. L-Serine <=> Dehydroalanine + H2O (R00590, EC 4.3.1.17). Catalysed by L-serine dehydratase: D1345_08280, D1345_13520.
- L-Serine <=> L-Cysteine. L-Serine + Hydrogen sulfide <=> L-Cysteine + H2O (R00891, EC 4.2.1.22). Catalysed by cystathionine beta-synthase: D1345_05220.
- L-Serine <=> 5,10-Methylenetetrahydromethanopterin. L-Serine + 5,6,7,8-Tetrahydromethanopterin <=> 5,10-Methylenetetrahydromethanopterin + Glycine + H2O (R09099, EC 2.1.2.1). Catalysed by glycine hydroxymethyltransferase: D1345_17125.
- D-Glycerate <=> 2-Hydroxy-3-oxopropanoate. D-Glycerate + NAD+ <=> 2-Hydroxy-3-oxopropanoate + NADH + H+ (R01745, EC 1.1.1.60). Catalysed by 2-hydroxy-3-oxopropionate reductase: D1345_18235.
- D-Glycerate <=> 2-Hydroxy-3-oxopropanoate. D-Glycerate + NADP+ <=> 2-Hydroxy-3-oxopropanoate + NADPH + H+ (R01747, EC 1.1.1.60). Catalysed by 2-hydroxy-3-oxopropionate reductase: D1345_18235.
- Chitin <=> N-Acetyl-D-glucosamine. Chitin + H2O <=> N-Acetyl-D-glucosamine + Chitin (R01206, EC 3.2.1.14). Catalysed by chitinase: D1345_01710, D1345_06540, D1345_12740, D1345_15655.
- N-Acetyl-D-glucosamine <=> N-Acetyl-alpha-D-glucosamine 1-phosphate. N-Acetyl-D-glucosamine + ATP <=> N-Acetyl-alpha-D-glucosamine 1-phosphate + ADP (R08968, EC 2.7.1.162, 2.7.1.-). Catalysed by N-acetylmuramate 1-kinase: D1345_01750.
- Chitosan <=> D-Glucosaminide. Chitosan + H2O <=> D-Glucosaminide + Chitosan (R02833, EC 3.2.1.132). Catalysed by chitosanase: D1345_12490.
- Chitin <=> Chitobiose. Chitin + H2O <=> Chitobiose + Chitin (R02334, EC 3.2.1.14). Catalysed by chitinase: D1345_01710, D1345_06540, D1345_12740, D1345_15655.
- Chitobiose <=> N-Acetyl-D-glucosamine. Chitobiose + H2O <=> 2 N-Acetyl-D-glucosamine (R00022, EC 3.2.1.52). Catalysed by beta-N-acetylhexosaminidase: D1345_08500, D1345_18070, D1345_22625; hexosaminidase: D1345_06120.
- Uroporphyrinogen I <=> Coproporphyrinogen I. Uroporphyrinogen I <=> Coproporphyrinogen I + 4 CO2 (R04972, EC 4.1.1.37). Catalysed by uroporphyrinogen decarboxylase: D1345_17480.
- Protoporphyrin <=> Magnesium protoporphyrin. ATP + Protoporphyrin + Magnesium cation + H2O <=> ADP + Orthophosphate + Magnesium protoporphyrin + 2 H+ (R03877, EC 6.6.1.1). Catalysed by magnesium chelatase subunit D: D1345_10880.
- Heme <=> Heme O. Heme + H2O + trans,trans-Farnesyl diphosphate <=> Heme O + Diphosphate (R07411, EC 2.5.1.141). Catalysed by heme o synthase: D1345_18120, D1345_21075.
- Heme O <=> Heme A. Heme O + H2O + 2 Acceptor <=> Heme A + 2 Reduced acceptor (R07412, EC 1.17.99.9). Catalysed by heme a synthase: D1345_21080.
- Hydroxyproline <=> L-1-Pyrroline-3-hydroxy-5-carboxylate. Hydroxyproline + NAD+ <=> L-1-Pyrroline-3-hydroxy-5-carboxylate + NADH + H+ (R03291, EC 1.5.1.2). Catalysed by pyrroline-5-carboxylate reductase: D1345_22000.
- Hydroxyproline <=> L-1-Pyrroline-3-hydroxy-5-carboxylate. Hydroxyproline + NADP+ <=> L-1-Pyrroline-3-hydroxy-5-carboxylate + NADPH + H+ (R03293, EC 1.5.1.2). Catalysed by pyrroline-5-carboxylate reductase: D1345_22000.
- alpha-D-Ribose 1-phosphate <=> D-Ribose 5-phosphate (R01057, EC 5.4.2.2, 5.4.2.7). Catalysed by phosphopentomutase: D1345_03530; phosphomannomutase / phosphoglucomutase: D1345_11600.
- UMP <=> UTP. UTP + H2O <=> UMP + Diphosphate (R00662, EC 3.6.1.-). Catalysed by nucleoside triphosphate pyrophosphatase: D1345_00985; UTP pyrophosphatase: D1345_22325.
- UMP <=> Uridine. UMP + H2O <=> Uridine + Orthophosphate (R00963, EC 3.1.3.5). Catalysed by 5'-nucleotidase: D1345_22380; 5'-nucleotidase: D1345_14135; 5'/3'-nucleotidase: surE; 5'-nucleotidase / UDP-sugar diphosphatase: D1345_06990.
- UMP <=> Uracil. UMP + Diphosphate <=> Uracil + 5-Phospho-alpha-D-ribose 1-diphosphate (R00966, EC 2.4.2.9). Catalysed by uracil phosphoribosyltransferase: D1345_04170.
- UMP <=> Uridine. UTP + Uridine <=> UDP + UMP (R00967). Catalysed by uridine kinase: D1345_17665.
- UMP <=> Uridine. GTP + Uridine <=> GDP + UMP (R00968, EC 2.7.1.48). Catalysed by uridine kinase: D1345_17665.
- UMP <=> Uridine. ITP + Uridine <=> IDP + UMP (R00970). Catalysed by uridine kinase: D1345_17665.
- UMP <=> Uridine. dGTP + Uridine <=> dGDP + UMP (R01880). Catalysed by uridine kinase: D1345_17665.
- UMP <=> Uridine. dTTP + Uridine <=> dTDP + UMP (R02097). Catalysed by uridine kinase: D1345_17665.
- UMP <=> Uridine. dCTP + Uridine <=> dCDP + UMP (R02327). Catalysed by uridine kinase: D1345_17665.
- UMP <=> Uridine. dUTP + Uridine <=> dUDP + UMP (R02332). Catalysed by uridine kinase: D1345_17665.
